Pyruvate metabolism in Homo sapiens
Subsystem of Generic genome-scale metabolic model of Homo sapiens (QuantitativeBiology/ai-hackathon-humangem), a genome-scale metabolic model of Homo sapiens. It holds 32 reactions and 44 genes.

1. Lactaldehyde Dehydrogenase, Mitochondrial (MAR01474), EC 1.2.1.3
   D-lactaldehyde + H2O + NAD+ => D-lactate + 2 H+ + NADH  (mitochondria)
   Genes: ALDH18A1 or ALDH2 or ALDH5A1 or ALDH6A1 or ALDH1B1 or ALDH4A1
   Evidence: PMID 15987839, 2296157, 6487654

2. (R)-Lactate:ferricytochrome-c 2-oxidoreductase (MAR03859), EC 1.1.2.4
   D-lactate + 2 ferricytochrome C => 2 ferrocytochrome C + 2 H+ + pyruvate  (mitochondria)
   Genes: LDHD
   Evidence: PMID 12127981, 30931947, 31638601, 38413804

3. Pyruvate:carbon-dioxide ligase (ADP-forming) (MAR04143), EC 6.4.1.1
   ATP + HCO3- + pyruvate => ADP + H+ + OAA + Pi  (mitochondria)
   Genes: PC
   Evidence: PMID 12437512, 7918683

4. GTP:oxaloacetate carboxy-lyase (adding GTP (MAR04103), EC 4.1.1.32
   GTP + OAA => CO2 + GDP + PEP  (mitochondria)
   Genes: PCK2
   Evidence: PMID 11851336, 14505680, 728402, 8325643, 8645161

5. (S)-Lactate:NAD+ oxidoreductase (MAR04280), EC 1.1.1.27
   H+ + NADH + pyruvate <=> L-lactate + NAD+  (mitochondria)
   Genes: LDHB or LDHAL6B
   Evidence: PMID 9927705, 18253497, 27618187, 12042361
   Note: Mitochondrial LDH is contested: LDHB localises to the inner mitochondrial membrane and oxamate-sensitive lactate respiration was shown in HeLa mitochondria (PMID:27618187), but human vastus lateralis mitochondria had no LDH activity (PMID:12042361). The side of the inner membrane is not resolved.

6. Acetaldehyde:NAD+ oxidoreductase (MAR01568), EC 1.2.1.4, 1.2.1.5
   acetaldehyde + H2O + NAD+ => acetate + 2 H+ + NADH  (cytosol)
   Genes: ALDH3B1 or ALDH3A1 or ALDH3B2 or ALDH1A3
   Evidence: PMID 11790142, 2060039, 2549038, 4387261, 8155713, 8328987

7. (S)-malate:NAD+ oxidoreductase (decarboxylating) (MAR04087), EC 1.1.1.38, 1.1.1.39
   malate + NAD+ => CO2 + NADH + pyruvate  (mitochondria)
   Genes: ME2 or ME3
   Evidence: PMID 15989682, 16171388, 4407365, 4778267, 7757881, 8106447

8. (S)-Malate:NADP+ oxidoreductase(oxaloacetate-decarboxylating) (MAR04089), EC 1.1.1.38, 1.1.1.40
   malate + NADP+ => CO2 + NADPH + pyruvate  (cytosol)
   Genes: RWDD2A or ME1
   Evidence: PMID 15989682, 16171388, 1935931, 4407365, 4778267, 7757881, 8106447

9. (S)-Malate:NADP+ oxidoreductase(oxaloacetate-decarboxylating) (MAR04091), EC 1.1.1.38, 1.1.1.40
   malate + NADP+ => CO2 + NADPH + pyruvate  (mitochondria)
   Genes: ME2 or ME3
   Evidence: PMID 15989682, 16171388, 1935931, 4407365, 4778267, 7757881, 8106447

10. Acetyl-CoA hydrolase (MAR04093), EC 3.1.2.1
   acetyl-CoA + H2O => acetate + CoA + H+  (cytosol)
   Genes: ACOT12
   Evidence: PMID 11322891, 12545200, 16951743, 34392, 6151837, 7696329

11. Acetyl-CoA hydrolase (MAR04095), EC 3.1.2.1
   acetyl-CoA + H2O => acetate + CoA + H+  (mitochondria)
   Genes: ACOT12
   Evidence: PMID 11322891, 12545200, 16951743, 34392, 6151837, 7696329

12. GTP:oxaloacetate carboxy-lyase (adding GTP (MAR04101), EC 4.1.1.32
   GTP + OAA => CO2 + GDP + PEP  (cytosol)
   Genes: PCK1
   Evidence: PMID 11851336, 14505680, 728402, 8325643, 8645161

13. CTP:pyruvate 2-O-phosphotransferase (MAR04193), EC 2.7.1.40
   CDP + H+ + PEP => CTP + pyruvate  (cytosol)
   Genes: PKM or PKLR
   Evidence: PMID 1009117, 7154942

14. cytochrome P450 (acetone) (MAR08498), EC 1.14.14.1
   acetone + H+ + NADPH + O2 => H2O + hydroxyacetone + NADP+  (cytosol)
   Genes: CYP2E1

15. cytochrome P450 (hydroxyacetone) (MAR08499), EC 1.14.14.1
   H+ + hydroxyacetone + NADPH + O2 => 2 H2O + methylglyoxal + NADP+  (cytosol)
   Genes: CYP2E1

16. (R)-S-Lactoylglutathione methylglyoxal-lyase (isomerizing) (MAR03853), EC 4.4.1.5
   GSH + methylglyoxal => (R)-S-lactoylglutathione  (cytosol)
   Genes: GLO1 or GLOD4

17. (R)-S-Lactoylglutathione hydrolase (MAR03857), EC 3.1.2.6
   (R)-S-lactoylglutathione + H2O => D-lactate + GSH + H+  (cytosol)
   Genes: HAGH or HAGHL

18. (R)-Lactaldehyde:NAD+ oxidoreductase (glutathione-formylating) (MAR08502), EC 1.1.1.1
   (R)-S-lactoylglutathione + H+ + NADH <=> D-lactaldehyde + GSH + NAD+  (cytosol)
   Genes: ADHFE1 or ADH6 or ADH1A or ADH7 or ADH5 or ADH4 or ADH1C

19. (R)-Lactaldehyde:NAD+ 2-oxidoreductase (MAR08504), EC 1.2.1.3
   D-lactaldehyde + H2O + NAD+ => D-lactate + 2 H+ + NADH  (cytosol)
   Genes: ALDH3A2 or ALDH2 or ALDH1B1 or ALDH9A1 or ALDH7A1

20. aldose reductase (D-lactaldehyde) (MAR08509), EC 1.1.1.21, 1.1.1.2
   D-lactaldehyde + H+ + NADPH => NADP+ + propane-1,2-diol  (cytosol)
   Genes: AKR7A2 or AKR1B1 or AKR1A1

21. propane-1,2-diol oxidation (MAR08507)
   NAD+ + propane-1,2-diol => D-lactaldehyde + H+ + NADH  (cytosol)
   Genes: ADHFE1 or ADH6 or PTGR3 or ADH1A or ADH7 or ADH5 or ADH4 or ADH1C

22. propane-1,2-diol oxidation (MAR08508)
   NAD+ + propane-1,2-diol => H+ + lactaldehyde + NADH  (cytosol)
   Genes: ADHFE1 or ADH6 or PTGR3 or ADH1A or ADH7 or ADH5 or ADH4 or ADH1C

23. Propane-1,2-diol:NADP+ 1-oxidoreductase (MAR03855), EC 1.1.1.21
   H+ + lactaldehyde + NADPH => NADP+ + propane-1,2-diol  (cytosol)
   Genes: AKR1B1 or AKR1B10

24. aldehyde dehydrogenase (NADP(+)) (lactaldehyde) (MAR08503), EC 1.2.1.4, 1.2.1.5
   H2O + lactaldehyde + NAD+ => 2 H+ + L-lactate + NADH  (cytosol)
   Genes: ALDH3B1 or ALDH3A2 or ALDH3A1 or ALDH3B2 or ALDH9A1 or ALDH7A1

25. Lactaldehyde:NAD+ 1-oxidoreductase (MAR03854), EC 1.1.1.21
   H+ + methylglyoxal + NADH => lactaldehyde + NAD+  (cytosol)
   Genes: AKR1B1 or AKR1B10

26. aldose reductase (methylglyoxal) (MAR08497), EC 1.1.1.21, 1.1.1.2
   H+ + methylglyoxal + NADPH => hydroxyacetone + NADP+  (cytosol)
   Genes: AKR7A2 or AKR1B1 or AKR1A1

27. aldose reductase (hydroxyacetone) (MAR08500), EC 1.1.1.21, 1.1.1.2
   H+ + hydroxyacetone + NADPH => NADP+ + propane-1,2-diol  (cytosol)
   Genes: AKR7A2 or AKR1B1 or AKR1A1

28. glyoxylate and hydroxypyruvate reductase (methylglyoxal) (MAR08501), EC 1.1.1.79, 1.1.1.81
   H+ + methylglyoxal + NADPH => D-lactaldehyde + NADP+  (cytosol)
   Genes: GRHPR

29. aldehyde dehydrogenase (NAD(+)) (lactaldehyde) (MAR08506), EC 1.2.1.3
   H2O + lactaldehyde + NAD+ => 2 H+ + L-lactate + NADH  (mitochondria)
   Genes: ALDH2 or ALDH1B1 or ALDH9A1 or ALDH7A1

30. (R)-S-Lactoylglutathione hydrolase (MAR08511), EC 3.1.2.6
   (R)-S-lactoylglutathione + H2O => D-lactate + GSH + H+  (mitochondria)
   Genes: HAGH or HAGHL

31. glycerone-phosphate phosphate-lyase (methylglyoxal-forming) (MAR08516)
   DHAP => methylglyoxal + Pi  (cytosol)
   Evidence: PMID 25709564

32. glycerone-phosphate phosphate-lyase (methylglyoxal-forming) (MAR08517), EC 4.2.3.3
   D-glyceraldehyde 3-phosphate => methylglyoxal + Pi  (cytosol)

Genes: ALDH18A1, ALDH2, ALDH5A1, ALDH6A1, ALDH1B1, ALDH4A1, ALDH3B1, ALDH3A1, ALDH3B2, ALDH1A3, GLO1, GLOD4, AKR1B1, AKR1B10, HAGH, HAGHL, LDHD, ME2, ME3, RWDD2A, ME1, ACOT12, PCK1, PCK2, PC, PKM, PKLR, LDHB, LDHAL6B, AKR7A2, AKR1A1, CYP2E1, GRHPR, ADHFE1, ADH6, ADH1A, ADH7, ADH5, ADH4, ADH1C, ALDH3A2, ALDH9A1, ALDH7A1, PTGR3